Murein Biosynthesis in Escherichia coli (genome 562.45705)
Subsystem of BiGGr 562_45705, a genome-scale metabolic model of Escherichia coli (genome 562.45705). It holds 15 reactions and 19 genes.
The model file names no subsystems; reactions are grouped by the subsystem or pathway that their identifiers have in BiGG, VMH, KEGG or MetaCyc, so a group may be only a fragment of its pathway.

reaction | equation | compartment | EC | gene rule | PMID
__Ecoli_panGEMs__MPTG: Murein polymerizing transglycosylase | 2 undecaprenyldiphospho-N-acetyl-(N-acetylglucosaminyl)muramoyl-L-alanyl-D-gamma-glutamyl-meso-2,6-diaminopimeloyl-D-alanyl-D-alanine(4-) [cytosol] → Two linked disacharide pentapeptide murein units (uncrosslinked, middle of chain) [periplasm] + 2 hydron [cytosol] + 2 ditrans,polycis-undecaprenyl diphosphate(3-) [cytosol] | several | - | (OOMANIEK_02620 and OOMANIEK_01404 and OOMANIEK_05357) or (OOMANIEK_00151 and OOMANIEK_02620 and OOMANIEK_01404) or (OOMANIEK_04565 and OOMANIEK_02620 and OOMANIEK_01404) or (OOMANIEK_01464 and OOMANIEK_02620 and OOMANIEK_01404) | -
__Ecoli_panGEMs__MPTG2: Murein polymerizing transglycosylase 2 (three linked units) | Two linked disacharide pentapeptide murein units (uncrosslinked, middle of chain) [periplasm] + undecaprenyldiphospho-N-acetyl-(N-acetylglucosaminyl)muramoyl-L-alanyl-D-gamma-glutamyl-meso-2,6-diaminopimeloyl-D-alanyl-D-alanine(4-) [cytosol] → Three linked disacharide pentapeptide murein units (uncrosslinked, middle of chain) [periplasm] + hydron [cytosol] + ditrans,polycis-undecaprenyl diphosphate(3-) [cytosol] | several | - | (OOMANIEK_01464 and OOMANIEK_02620 and OOMANIEK_01404) or (OOMANIEK_02620 and OOMANIEK_01404 and OOMANIEK_05357) or (OOMANIEK_00151 and OOMANIEK_02620 and OOMANIEK_01404) or (OOMANIEK_04565 and OOMANIEK_02620 and OOMANIEK_01404) | -
__Ecoli_panGEMs__MCTP2App: Murein crosslinking transpeptidase 1A:(A2pm->D-ala) (periplasm) | Three linked disacharide pentapeptide murein units (uncrosslinked, middle of chain) → Three disacharide linked murein units (pentapeptide crosslinked tetrapeptide (A2pm->D-ala) tetrapeptide corsslinked tetrapeptide (A2pm->D-ala)) (middle of chain) + 2 D-alanine | periplasm | - | (OOMANIEK_02053 and OOMANIEK_01399 and OOMANIEK_00151) or (OOMANIEK_02053 and OOMANIEK_01399 and OOMANIEK_01464) | -
__Ecoli_panGEMs__MDDCP2pp: Murein D,D-carboxypeptidase (murein5px4px4p) (periplasm) | Three disacharide linked murein units (pentapeptide crosslinked tetrapeptide (A2pm->D-ala) tetrapeptide corsslinked tetrapeptide (A2pm->D-ala)) (middle of chain) + H2O → Three disacharide linked murein units (tetrapeptide crosslinked tetrapeptide (A2pm->D-ala) & tetrapeptide corsslinked tetrapeptide (A2pm->D-ala)) (middle of chain) + D-alanine | periplasm | - | OOMANIEK_02050 or OOMANIEK_05331 or OOMANIEK_02337 or OOMANIEK_03906 or OOMANIEK_04476 or OOMANIEK_01741 | -
__Ecoli_panGEMs__MCTP1App: Murein crosslinking transpeptidase 1A:(A2pm->D-ala) (periplasm) | Two linked disacharide pentapeptide murein units (uncrosslinked, middle of chain) → Two disacharide linked murein units, pentapeptide crosslinked tetrapeptide (A2pm->D-ala) (middle of chain) + D-alanine | periplasm | - | (OOMANIEK_02053 and OOMANIEK_01399 and OOMANIEK_00151) or (OOMANIEK_02053 and OOMANIEK_01399 and OOMANIEK_01464) | -
__Ecoli_panGEMs__MDDCP1pp: Murein D,D-carboxypeptidase (murein5px4p) (periplasm) | Two disacharide linked murein units, pentapeptide crosslinked tetrapeptide (A2pm->D-ala) (middle of chain) + H2O → Two disacharide linked murein units, tetrapeptide corsslinked tetrapeptide (A2pm->D-ala) (middle of chain) + D-alanine | periplasm | - | OOMANIEK_02050 or OOMANIEK_05331 or OOMANIEK_02337 or OOMANIEK_03906 or OOMANIEK_01741 or OOMANIEK_04476 | -
__Ecoli_panGEMs__MLDCP1App: Murein L,D-carboxypeptidase (murein5px4p) (periplasm) | Two disacharide linked murein units, pentapeptide crosslinked tetrapeptide (A2pm->D-ala) (middle of chain) + H2O → Two disacharide linked murein units, tripeptide crosslinked tetrapeptide (A2pm->D-ala) (middle of chain) + D-alanyl-D-alanine zwitterion | periplasm | - | OOMANIEK_02422 or OOMANIEK_03854 or OOMANIEK_02663 or OOMANIEK_03457 or OOMANIEK_02307 | -
__Ecoli_panGEMs__MCTP1Bpp: Murein crosslinking transpeptidase 1B:(A2pm->A2pm) (periplasm) | Two linked disacharide pentapeptide murein units (uncrosslinked, middle of chain) → Two disacharide linked murein units, pentapeptide corsslinked tripeptide (A2pm->A2pm) (middle of chain) + D-alanyl-D-alanine zwitterion | periplasm | - | OOMANIEK_03457 or OOMANIEK_02422 | -
__Ecoli_panGEMs__MLDCP3App: Murein L,D-carboxypeptidase (murein5px3p) (periplasm) | Two disacharide linked murein units, pentapeptide corsslinked tripeptide (A2pm->A2pm) (middle of chain) + H2O → Two disacharide linked murein units, tripeptide crosslinked tripeptide (A2pm->A2pm) (middle of chain) + D-alanyl-D-alanine zwitterion | periplasm | - | OOMANIEK_02422 or OOMANIEK_03854 or OOMANIEK_02663 or OOMANIEK_03457 or OOMANIEK_02307 | -
__Ecoli_panGEMs__MDDCP3pp: Murein D,D-carboxypeptidase (murein5p5p) (periplasm) | Two linked disacharide pentapeptide murein units (uncrosslinked, middle of chain) + H2O → Two linked disacharide pentapeptide and tetrapeptide murein units (uncrosslinked, middle of chain) + D-alanine | periplasm | - | OOMANIEK_02050 or OOMANIEK_05331 or OOMANIEK_02337 or OOMANIEK_03906 or OOMANIEK_04476 or OOMANIEK_01741 | -
__Ecoli_panGEMs__MDDCP4pp: Murein D,D-carboxypeptidase (murein5p4p) (periplasm) | Two linked disacharide pentapeptide and tetrapeptide murein units (uncrosslinked, middle of chain) + H2O → Two linked disacharide tetrapeptide murein units (uncrosslinked, middle of chain) + D-alanine | periplasm | - | OOMANIEK_02050 or OOMANIEK_05331 or OOMANIEK_02337 or OOMANIEK_03906 or OOMANIEK_04476 or OOMANIEK_01741 | -
__Ecoli_panGEMs__MLDCP1Bpp: Murein L,D-carboxypeptidase (murein4p4p) (periplasm) | Two linked disacharide tetrapeptide murein units (uncrosslinked, middle of chain) + H2O → Two linked disacharide tetrapeptide and tripeptide murein units (uncrosslinked, middle of chain) + D-alanine | periplasm | - | OOMANIEK_02422 or OOMANIEK_03854 or OOMANIEK_02663 or OOMANIEK_03457 or OOMANIEK_02307 | -
__Ecoli_panGEMs__MLDCP2Bpp: Murein L,D-carboxypeptidase (murein4p3p) (periplasm) | Two linked disacharide tetrapeptide and tripeptide murein units (uncrosslinked, middle of chain) + H2O → Two linked disacharide tripeptide murein units (uncrosslinked, middle of chain) + D-alanine | periplasm | - | OOMANIEK_02663 or OOMANIEK_02307 or OOMANIEK_03854 or OOMANIEK_03457 or OOMANIEK_02422 | -
__Ecoli_panGEMs__MLDCP2App: Murein L,D-carboxypeptidase (murein5p5p) (periplasm) | Two linked disacharide pentapeptide murein units (uncrosslinked, middle of chain) + H2O → Two linked disacharide pentapeptide and tripeptide murein units (uncrosslinked, middle of chain) + D-alanyl-D-alanine zwitterion | periplasm | - | OOMANIEK_02663 or OOMANIEK_03457 or OOMANIEK_02307 or OOMANIEK_02422 or OOMANIEK_03854 | -
__Ecoli_panGEMs__MDDCP5pp: Murein D,D-carboxypeptidase (murein5p3p) (periplasm) | Two linked disacharide pentapeptide and tripeptide murein units (uncrosslinked, middle of chain) + H2O → Two linked disacharide tetrapeptide and tripeptide murein units (uncrosslinked, middle of chain) + D-alanine | periplasm | - | OOMANIEK_02050 or OOMANIEK_05331 or OOMANIEK_02337 or OOMANIEK_03906 or OOMANIEK_04476 or OOMANIEK_01741 | -

Genes: OOMANIEK_02050, OOMANIEK_05331, OOMANIEK_02337, OOMANIEK_03906, OOMANIEK_01741, OOMANIEK_04476, OOMANIEK_02620, OOMANIEK_01404, OOMANIEK_05357, OOMANIEK_00151, OOMANIEK_04565, OOMANIEK_01464, OOMANIEK_02053, OOMANIEK_01399, OOMANIEK_03457, OOMANIEK_02422, OOMANIEK_02663, OOMANIEK_02307, OOMANIEK_03854